Ubiquinone and other terpenoid-quinone biosynthesis in Bacillus cereus Q1
Subsystem of AGORA2 Bacillus cereus Q1, a genome-scale metabolic model of Bacillus cereus Q1, version 2.01. It holds 26 reactions and 16 genes.

- chorismate => 4-hydroxybenzoate + Pyruvate in the cytosol. Chorismate pyruvate lyase (EC 4.1.3.40), no gene assigned.
- 4-hydroxybenzoate + all-trans-Octaprenyl diphosphate => 3-Octaprenyl-4-hydroxybenzoate + Diphosphate in the cytosol. Hydroxybenzoate octaprenyltransferase (EC 2.5.1.39), no gene assigned.
- 3-Octaprenyl-4-hydroxybenzoate + H+ => 2-Octaprenylphenol + CO2 in the cytosol. Octaprenyl-hydroxybenzoate decarboxylase (EC 4.1.1.-), no gene assigned.
- 2-Octaprenylphenol + 2 ATP + 3 H2O + NAD+ => 2-Octaprenyl-6-hydroxyphenol + 2 ADP + 3 H+ + NADH + 2 phosphate in the cytosol. 2-Octaprenylphenol hydroxylase (anaerobic), no gene assigned.
- 2-Octaprenyl-6-hydroxyphenol + S-Adenosyl-L-methionine => 2-Octaprenyl-6-methoxyphenol + S-Adenosyl-L-homocysteine + H+ in the cytosol. 2-octaprenyl-6-hydroxyphenol methylase (EC 2.1.1.222, 2.1.1.64), encoded by BCQ_RS06435 or WP_000428846.1.
- 2-Octaprenyl-6-methoxyphenol + 2 ATP + 3 H2O + NAD+ => 2-Octaprenyl-6-methoxy-1,4-benzoquinol + 2 ADP + 3 H+ + NADH + 2 phosphate in the cytosol. 2-octaprenyl-6-methoxyphenol hydroxylase (anaerobic) (EC 1.14.13.-), no gene assigned.
- 2-Octaprenyl-6-methoxy-1,4-benzoquinol + S-Adenosyl-L-methionine => 2-Octaprenyl-3-methyl-6-methoxy- 1,4-benzoquinol + S-Adenosyl-L-homocysteine + H+ in the cytosol. 2-Octaprenyl-6-methoxy-benzoquinol methylase (EC 2.1.1.201), no gene assigned.
- 2-Octaprenyl-3-methyl-6-methoxy- 1,4-benzoquinol + 2 ATP + 3 H2O + NAD+ => 2-Octaprenyl-3-methyl-5-hydroxy-6-methoxy-1,4-benzoquinol + 2 ADP + 3 H+ + NADH + 2 phosphate in the cytosol. 2-Octaprenyl-3-methyl-6-methoxy-1,4-benzoquinol hydroxylase (anaerobic) (EC 1.14.13.-), no gene assigned.
- 2-Octaprenyl-3-methyl-5-hydroxy-6-methoxy-1,4-benzoquinol + S-Adenosyl-L-methionine => S-Adenosyl-L-homocysteine + H+ + Ubiquinol-8 in the cytosol. 3-Dimethylubiquinonol 3-methyltransferase (EC 2.1.1.64), no gene assigned.
- S-Adenosyl-L-homocysteine + Menaquinol 7 + NADP+ => 2-Demethylmenaquinone 7 + S-Adenosyl-L-methionine + NADPH in the cytosol. S-adenosylmethione,2-demthylmenaquinone methyltransferase (menaquinone 7), no gene assigned.
- 2-Demethylmenaquinone 7 + CO2 + NADH + Diphosphate => 1,4-Dihydroxy-2-naphthoate + all-trans-Heptaprenyl diphosphate + NAD+ in the cytosol. 1,4-dihydroxy-2-naphthoate polyprenyltransferase (EC 2.5.1.74), no gene assigned.
- 1,4-Dihydroxy-2-naphthoate + Phytyl diphosphate <=> CO2 + Demethylphylloquinone + H+ + Diphosphate in the cytosol. 1,4-dihydroxy-2-naphthoate octaprenyltransferase (EC 2.5.1.74), encoded by WP_000425737.1.
- S-Adenosyl-L-methionine + Demethylphylloquinone <=> S-Adenosyl-L-homocysteine + H+ + phylloquinone in the cytosol. 2-heptaprenyl-1,4-naphthoquinone methyltransferase (EC 2.1.1.163) (EC 2.1.1.-), encoded by (BCQ_RS15975 or BCQ_RS03435) or (BCQ_RS06435 or WP_000428846.1).
- 1,4-Dihydroxy-2-naphthoate + all-trans-Octaprenyl diphosphate => 2-Demethylmenaquinone 8 + CO2 + H+ + Diphosphate in the cytosol. 1,4-dihydroxy-2-naphthoate octaprenyltransferase, encoded by 361100.6.4737.peg.
- 2-Demethylmenaquinone 8 + S-Adenosyl-L-methionine => S-Adenosyl-L-homocysteine + H+ + Menaquinone 8 in the cytosol. S-adenosylmethione:2-demthylmenaquinone methyltransferase (menaquinone 8), encoded by BCQ_RS03435 or BCQ_RS15975.
- 1,4-Dihydroxy-2-naphthoate + H+ + all-trans-Octaprenyl diphosphate => 2-Demethylmenaquinol 8 + CO2 + Diphosphate in the cytosol. 1,4-dihydroxy-2-naphthoate octaprenyltransferase (EC 2.5.1.74), encoded by WP_000425737.1.
- 2-Demethylmenaquinol 8 + S-Adenosyl-L-methionine => S-Adenosyl-L-homocysteine + H+ + Menaquinol 8 in the cytosol. S-adenosylmethione:2-demthylmenaquinole methyltransferase (menaquinone 8) (EC 2.1.1.163), no gene assigned.
- 2-Oxoglutarate + H+ + Isochorismate <=> 2-Succinyl-6-hydroxy-2,4-cyclohexadiene-1-carboxylate + CO2 + Pyruvate in the cytosol. 2 succinyl 6 hydroxy 2 4 cyclohexadiene 1 carboxylate synthase (EC 4.2.99.20, 2.2.1.9), no gene assigned.
- 2-Succinyl-6-hydroxy-2,4-cyclohexadiene-1-carboxylate => H2O + o-Succinylbenzoate in the cytosol. O-succinylbenzoate-CoA synthase (EC 4.2.1.-), encoded by 361100.6.4731.peg.
- ATP + CoA + o-Succinylbenzoate => AMP + Diphosphate + O-Succinylbenzoyl-CoA in the cytosol. o-succinylbenzoate-CoA ligase (EC 6.2.1.26), encoded by 361100.6.4732.peg.
- H+ + O-Succinylbenzoyl-CoA => 1,4-Dihydroxy-2-naphthoyl-CoA + H2O in the cytosol. 1,4-dihydroxy-2-naphthoyl-CoA synthase, encoded by BCQ_RS23665 or (BCQ_RS12235 or WP_000775430.1).
- 1,4-Dihydroxy-2-naphthoyl-CoA + H2O => CoA + 1,4-Dihydroxy-2-naphthoate + H+ in the cytosol. 1,4-dihydroxy-2-naphthoyl-CoA hydrolase, encoded by 361100.6.4774.peg.
- O-Succinylbenzoyl-CoA => CoA + 1,4-Dihydroxy-2-naphthoate in the cytosol. naphthoate synthase (EC 4.1.3.36), encoded by 361100.6.4733.peg.
- chorismate <=> Isochorismate in the cytosol. isochorismate synthase (EC 5.4.99.6), encoded by 361100.6.4736.peg.
- 2-Oxoglutarate + H+ + Isochorismate => 2-Succinyl-5-enolpyruvyl-6-hydroxy-3-cyclohexene-1-carboxylate + CO2 in the cytosol. 2-succinyl-5-enolpyruvyl-6-hydroxy-3-cyclohexene-1-carboxylic-acid synthase (EC 2.2.1.9), encoded by 361100.6.4735.peg.
- 2-Succinyl-5-enolpyruvyl-6-hydroxy-3-cyclohexene-1-carboxylate => 2-Succinyl-6-hydroxy-2,4-cyclohexadiene-1-carboxylate + Pyruvate in the cytosol. 2-succinyl-6-hydroxy-2,4-cyclohexadiene-1-carboxylate synthase (EC 4.2.99.20), encoded by 361100.6.4734.peg.

Genes: BCQ_RS03435, BCQ_RS15975, WP_000425737.1, 361100.6.4737.peg, BCQ_RS23665, BCQ_RS12235, WP_000775430.1, 361100.6.4736.peg, 361100.6.4774.peg, 361100.6.4733.peg, BCQ_RS06435, WP_000428846.1, 361100.6.4735.peg, 361100.6.4734.peg, 361100.6.4732.peg, 361100.6.4731.peg